One subsystem of Lactobacillus salivarius strain CCuG45735 (Tjmoutinho/Lactobacillus), a genome-scale metabolic model of Ligilactobacillus salivarius: 5 reactions and 4 genes.
The model file names no subsystems; reactions are grouped by the subsystem or pathway that their identifiers have in BiGG, VMH, KEGG or MetaCyc, so a group may be only a fragment of its pathway.

- NAD + Glycerate <-> NADH + H+ + Tartronate semialdehyde in the cytosol. (R)-Glycerate:NAD+ oxidoreductase (EC 1.1.1.60), encoded by 1624__SBML_DOT?SBML_DOT__peg_._19 or 1624__SBML_DOT?SBML_DOT__peg_._19.
- NADP + Glycerate <-> NADPH + H+ + Tartronate semialdehyde in the cytosol. (R)-Glycerate:NADP+ oxidoreductase (EC 1.1.1.60), encoded by 1624__SBML_DOT?SBML_DOT__peg_._19 or 1624__SBML_DOT?SBML_DOT__peg_._19.
- NAD + Glycine + Tetrahydrofolate <-> NADH + CO2 + NH3 + 5-10-Methylenetetrahydrofolate in the cytosol. glycine synthase (EC 1.4.4.2, 1.8.1.4, 2.1.2.10), encoded by 1624__SBML_DOT?SBML_DOT__peg_._515.
- H2O + 2-Phosphoglycolate -> Phosphate + Glycolate in the cytosol. 2-Phosphoglycolate phosphohydrolase (EC 3.1.3.18), encoded by 1624__SBML_DOT?SBML_DOT__peg_._1359.
- H+ + Hydroxypyruvate <-> CO2 + Glycolaldehyde in the cytosol. hydroxypyruvate carboxy-lyase (glycolaldehyde-forming) (EC 4.1.1.40), encoded by 1624__SBML_DOT?SBML_DOT__peg_._1894.

Subsystem: Glyoxylate and dicarboxylate metabolism